Model Exported from COBRA Toolbox (emilpaulitz/PCM): pseudo reaction
Organism: an organism or community that the file does not name
13 reactions.

1. PigmentPool (biomass)
   0.1305 beta-Carotene + [PR010401] Chlorophyll_a + 0.3212 [PR010401] Chlorophyll_b + 0.0112 Zeaxanthin + 0.0112 Antheraxanthin + 0.1497 Lutein + 0.0596 neoxanthin + 0.0112 Violaxanthin -> Pigments  (chloroplast)

2. BiomassRxn (biomass)
   5 H2O, water + 10 Adenosine 5-triphosphate + NAD+ + 6 NADPH + 2.5 O2, oxygen + Glucose + 5 H+, proton + Pigments + Proteins + Lipid + Starch, X+5 glucose units + Secondary metabolites and precursors prod. in chloroplast -> 5 NADP+ + 10 Adenosine 5-diphosphate + 10 Orthophosphate  (chloroplast)

3. ProteinPool (biomass)
   0.252 L-Glutamyl-tRNA(Glu) + 0.301 L-Alanyl-tRNA + 0.262 L-Arginyl-tRNA(Arg) + 0.073 L-Cysteinyl-tRNA(Cys) + 0.267 Glycyl-tRNA(Gly) + 0.341 L-Seryl-tRNA(Ser) + 0.225 L-Lysyl-tRNA + 0.094 L-Methionyl-tRNA + 0.162 L-Asparaginyl-tRNA(Asn) + 0.194 L-Isoleucyl-tRNA(Ile) + 0.257 L-Valyl-tRNA(Val) + 0.209 L-Aspartyl-tRNA(Asp) + 0.105 L-Tyrosyl-tRNA(Tyr) + 0.502 L-Tryptophanyl-tRNA(Trp) + 0.122 L-Prolyl-tRNA(Pro) + 0.147 Glutaminyl-tRNA + 0.094 L-Histidyl-tRNA(His) + 0.377 L-Leucyl-tRNA + 0.156 L-Phenylalanyl-tRNA(Phe) + 0.192 L-Threonyl-tRNA(Thr) -> 0.252 tRNA(Glu) + Proteins + 0.301 tRNA(Ala) + 0.262 tRNA(Arg) + 0.073 tRNA(Cys) + 0.267 tRNA(Gly) + 0.341 tRNA(Ser) + 0.225 tRNA(Lys) + 0.094 tRNA(Met) + 0.162 tRNA(Asn) + 0.194 tRNA(Ile) + 0.257 tRNA(Val) + 0.209 tRNA(Asp) + 0.105 tRNA(Tyr) + 0.502 tRNA(Trp) + 0.122 tRNA(Pro) + 0.147 tRNA(Gln) + 0.094 tRNA(His) + 0.377 tRNA(Leu) + 0.156 tRNA(Phe) + 0.192 tRNA(Thr)  (chloroplast)

4. Magnesium Exchange
   Magnesium_cation [cytosol] <-> Magnesium_cation [chloroplast]

5. Convert general glucose to alpha-glucose
   Glucose -> alpha-D-Glucose  (chloroplast)

6. Convert general glucose to beta-glucose
   Glucose -> beta-D-Glucose  (chloroplast)

7. ATP pyrophosphohydrolase
   H2O, water + Adenosine 5-triphosphate -> Diphosphate, Pyrophosphate + Adenosine 5-monophosphate + H+, proton  (chloroplast)

8. NADPH:NAD+ oxidoreductase
   NAD+ + NADPH <-> NADH + NADP+  (chloroplast)

9. precursorPool (biomass)
   0.1 Glutathione [chloroplast] + 0.1 5,6,7,8-Tetrahydrofolate [chloroplast] + 0.1 Geranyl_diphosphate [chloroplast] + 0.1 Geranylgeranyl_diphosphate [chloroplast] + 0.1 Tetrahydropteroyltri-L-glutamate [chloroplast] + 0.1 Plastoquinone-9 [chloroplast] + 0.1 Xanthoxin [cytosol] + 0.1 4-Aminobenzoate; p-ABA [cytosol] + 0.1 trans-Zeatin riboside [cytosol] + 0.1 FMN; Riboflavin-5-phosphate [chloroplast] + 0.1 FAD; Flavin adenine dinucleotide [chloroplast] + 0.1 Riboflavin [cytosol] + 0.1 Phylloquinone [chloroplast] + 0.1 Isoprene [chloroplast] + 0.1 Isochorismate [cytosol] + 0.1 Strigol [cytosol] <-> Secondary metabolites and precursors prod. in chloroplast [chloroplast]

Boundary reactions, chloroplast, leaves the system: H+, proton; H2O, water; (2E,4E,6E)-7-Hydroxy-4-methylhepta-2,4,6-trienal; beta-Ionone.